Pathway: Metabolic pathways - Manihot esculenta (cassava) (part 8 of 14)
KEGG pathway mesc01100
Organism: Manihot esculenta (cassava) (Eukaryotes > Plants > Eudicots > Spurge family)
Projected from a reference pathway through KEGG orthologs, so not all of it need apply to this organism.

## Further reactions
  Isopentenyl phosphate <=> Isopentenyl diphosphate. ATP + Isopentenyl phosphate <=> ADP + Isopentenyl diphosphate (R10093, EC 2.7.4.26). Catalysed by isopentenyl phosphate kinase: 110625733.
  (S)-2,3-Epoxysqualene <=> beta-Amyrin (R06469, EC 5.4.99.39). Catalysed by beta-amyrin synthase: 110600327, 110618086.
  beta-Amyrin <=> Oleanolic acid. beta-Amyrin + 3 Oxygen + 3 [Reduced NADPH---hemoprotein reductase] <=> Oleanolic acid + 3 [Oxidized NADPH---hemoprotein reductase] + 4 H2O (R10924, EC 1.14.14.126). Catalysed by beta-amyrin 28-monooxygenase: 110602890, 110606971, 110608454, 110619201, 110621545, 110625163, 110625349, 110631281, 110631302.
  Dodecanoyl-[acyl-carrier protein] <=> Dodecanoic acid. Dodecanoyl-[acyl-carrier protein] + H2O <=> Acyl-carrier protein + Dodecanoic acid (R04014, EC 3.1.2.14, 3.1.2.21). Catalysed by fatty acyl-ACP thioesterase B: 110600334, 110603870, 110607705, 110625829, 110625830, 110626527, 110631177.
  (+)-Pinoresinol <=> Lariciresinol. Lariciresinol + NADP+ <=> (+)-Pinoresinol + NADPH + H+ (R10225, EC 1.23.1.1). Catalysed by pinoresinol/lariciresinol reductase: 110602482, 110604749, 110605546.
  Lariciresinol <=> Secoisolariciresinol. Secoisolariciresinol + NADP+ <=> Lariciresinol + NADPH + H+ (R10226, EC 1.23.1.2). Catalysed by pinoresinol/lariciresinol reductase: 110602482, 110604749, 110605546.
  Xylitol <=> D-Xylulose. Xylitol + NAD+ <=> D-Xylulose + NADH + H+ (R01896, EC 1.1.1.14). Catalysed by L-iditol 2-dehydrogenase: 110618254, 110618293.
  D-Xylulose <=> D-Xylulose 5-phosphate. ATP + D-Xylulose <=> ADP + D-Xylulose 5-phosphate (R01639, EC 2.7.1.17). Catalysed by xylulokinase: 110606733, 110614342.
  (GlcNAc)3 (Man)5 (Asn)1 <=> (GlcNAc)3 (Man)3 (Asn)1. G00013 + 2 H2O <=> G00014 + 2 alpha-D-Mannose (R05984, EC 3.2.1.114). Catalysed by alpha-mannosidase II: 110601253.
  (GlcNAc)3 (Man)3 (Asn)1 <=> (GlcNAc)4 (Man)3 (Asn)1. UDP-N-acetyl-D-glucosamine + G00014 <=> UDP + G00015 (R05985, EC 2.4.1.143). Catalysed by alpha-1,6-mannosyl-glycoprotein beta-1,2-N-acetylglucosaminyltransferase: 110628601.
  (GlcNAc)4 (Man)3 (Asn)1 <=> (GlcNAc)5 (Man)3 (Asn)1. UDP-N-acetyl-D-glucosamine + G00015 <=> UDP + G00019 (R05986, EC 2.4.1.144). Catalysed by beta-1,4-mannosyl-glycoprotein beta-1,4-N-acetylglucosaminyltransferase: 110599928, 110601042, 110605511, 110617717, 110628536, 110630193.
  Heparan sulfate <=> (GlcA)2 (GlcN)1 (GlcNAc)1 (LIdoA)1 (S)4. Heparan sulfate + H2O <=> Heparan sulfate + G13034 (R07811, EC 3.2.1.166). Catalysed by heparanase: 110599811, 110610876, 110616739, 110617506, 110619421, 110631248.
  (GlcA)2 (GlcN)1 (GlcNAc)1 (S)2 <=> (GlcA)2 (GlcNAc)2 (S)2. Acetyl-CoA + G13037 <=> CoA + G13038 (R07815, EC 2.3.1.78). Catalysed by heparan-alpha-glucosaminide N-acetyltransferase: 110614443, 110620198, 110620743, 110623202, 110627199.
  (GlcA)2 (GlcNAc)2 (S)2 <=> (GlcA)2 (GlcNAc)1 (S)2. G13038 + H2O <=> G13039 + N-Acetyl-D-glucosamine (R07816, EC 3.2.1.50). Catalysed by alpha-N-acetylglucosaminidase: 110624057, 110630861.
  5-Carboxy-2-pentenoyl-CoA <=> (3S)-3-Hydroxyadipyl-CoA. 5-Carboxy-2-pentenoyl-CoA + H2O <=> (3S)-3-Hydroxyadipyl-CoA (R06942, EC 4.2.1.17). Catalysed by enoyl-CoA hydratase: 110624090.
  (3S)-3-Hydroxyadipyl-CoA <=> 3-Oxoadipyl-CoA. (3S)-3-Hydroxyadipyl-CoA + NAD+ <=> 3-Oxoadipyl-CoA + NADH + H+ (R06941, EC 1.1.1.157). Catalysed by 3-hydroxybutyryl-CoA dehydrogenase: 110610444.
  3,4-Dihydroxy-L-phenylalanine <=> 4,5-seco-Dopa. 3,4-Dihydroxy-L-phenylalanine + Oxygen <=> 4,5-seco-Dopa (R08836, EC 1.13.11.-). Catalysed by 4,5-DOPA dioxygenase extradiol: 110630336.
  (2S,3R)-3-Hydroxybutane-1,2,3-tricarboxylate <=> Succinate. (2S,3R)-3-Hydroxybutane-1,2,3-tricarboxylate <=> Pyruvate + Succinate (R00409, EC 4.1.3.30). Catalysed by isocitrate/methylisocitrate lyase: 110628026, 110629767.
  Oxaloacetate <=> Phosphoenolpyruvate. ATP + Oxaloacetate <=> ADP + Phosphoenolpyruvate + CO2 (R00341, EC 4.1.1.49). Catalysed by phosphoenolpyruvate carboxykinase (ATP): 110606866, 110628799, 110630247.
  N-Acetyl-L-citrulline <=> L-Citrulline. N-Acetyl-L-citrulline + H2O <=> Acetate + L-Citrulline (R09107, EC 3.5.1.16). Catalysed by acetylornithine deacetylase: 110605279.
  Indoleglycerol phosphate <=> Indole. Indoleglycerol phosphate <=> Indole + D-Glyceraldehyde 3-phosphate (R02340, EC 4.2.1.20). Catalysed by tryptophan synthase alpha chain: 110614711, 110619508; tryptophan synthase beta chain: 110600768, 110603067, 110603068, 110611958; tryptophan synthase beta chain: 110610110.
  Acetate <=> Acetyl-CoA. ATP + Acetate + CoA <=> AMP + Diphosphate + Acetyl-CoA (R00235, EC 6.2.1.1). Catalysed by acetyl-CoA synthetase: 110613842, 110625772, 122721204; acetate/butyrate---CoA ligase: 110600764, 110602102.
  Formate + Tetrahydrofolate <=> 10-Formyltetrahydrofolate. Tetrahydrofolate + Formate + ATP <=> ADP + Orthophosphate + 10-Formyltetrahydrofolate (R00943, EC 6.3.4.3). Catalysed by formate--tetrahydrofolate ligase: 110611350.
  5,10-Methylenetetrahydrofolate <=> 5-Methyltetrahydrofolate. 5-Methyltetrahydrofolate + NAD+ <=> 5,10-Methylenetetrahydrofolate + NADH + H+ (R07168, EC 1.5.1.54). Catalysed by methylenetetrahydrofolate reductase (NADH): 110624355.
  2-Oxo-3-hydroxy-4-phosphobutanoate <=> O-Phospho-4-hydroxy-L-threonine. O-Phospho-4-hydroxy-L-threonine + 2-Oxoglutarate <=> 2-Oxo-3-hydroxy-4-phosphobutanoate + L-Glutamate (R05085, EC 2.6.1.52). Catalysed by phosphoserine aminotransferase: 110600099, 110609055.
  Pyridoxine phosphate <=> Pyridoxal phosphate. Pyridoxine phosphate + Oxygen <=> Hydrogen peroxide + Pyridoxal phosphate (R00278, EC 1.4.3.5). Catalysed by pyridoxamine 5'-phosphate oxidase: 110614773.
  D-Glyceraldehyde 3-phosphate <=> 3-Phospho-D-glycerate. D-Glyceraldehyde 3-phosphate + NADP+ + H2O <=> 3-Phospho-D-glycerate + NADPH + H+ (R01058, EC 1.2.1.9). Catalysed by glyceraldehyde-3-phosphate dehydrogenase (NADP+): 110600092, 110603807, 110617830, 110621503.
  2-trans,6-trans-Farnesal <=> Farnesoic acid. 2-trans,6-trans-Farnesal + NAD+ + H2O <=> Farnesoic acid + NADH + H+ (R08146, EC 1.2.1.3). Catalysed by aldehyde dehydrogenase (NAD+): 110599857, 110605062, 110606016, 110606159, 110607120, 110617055, 110628642, 110630203, 110630855.
  Carbamoyl phosphate <=> N-Carbamoyl-L-aspartate. Carbamoyl phosphate + L-Aspartate <=> Orthophosphate + N-Carbamoyl-L-aspartate (R01397, EC 2.1.3.2). Catalysed by aspartate carbamoyltransferase catalytic subunit: 110600991.
  N-Carbamoyl-L-aspartate <=> (S)-Dihydroorotate. (S)-Dihydroorotate + H2O <=> N-Carbamoyl-L-aspartate (R01993, EC 3.5.2.3). Catalysed by dihydroorotase: 110609301.
  (S)-Dihydroorotate <=> Orotate. (S)-Dihydroorotate + Quinone <=> Orotate + Hydroquinone (R01868, EC 1.3.5.2). Catalysed by dihydroorotate dehydrogenase: 110601749.
  Orotate + 5-Phospho-alpha-D-ribose 1-diphosphate <=> Orotidine 5'-phosphate. Orotidine 5'-phosphate + Diphosphate <=> Orotate + 5-Phospho-alpha-D-ribose 1-diphosphate (R01870, EC 2.4.2.10). Catalysed by uridine monophosphate synthetase: 110626560.
  Orotidine 5'-phosphate <=> UMP. Orotidine 5'-phosphate <=> UMP + CO2 (R00965, EC 4.1.1.23). Catalysed by uridine monophosphate synthetase: 110626560.
  Starch <=> Maltodextrin. Starch + n H2O <=> (n+1) Maltodextrin (R11261, EC 3.2.1.68). Catalysed by isoamylase: 110606912, 110615721, 110616648.
  L-Threonine <=> 2-Oxobutanoate. L-Threonine <=> 2-Oxobutanoate + Ammonia (R00996, EC 4.3.1.19). Catalysed by threonine dehydratase: 110621316, 110622516.
  L-Tyrosine <=> Tyramine. L-Tyrosine <=> Tyramine + CO2 (R00736, EC 4.1.1.28). Catalysed by aromatic-L-amino-acid/L-tryptophan decarboxylase: 110627254, 110628599.
  (2R)-3-Sulfolactate <=> 3-Sulfopyruvate. (2R)-3-Sulfolactate + NAD+ <=> 3-Sulfopyruvate + NADH + H+ (R07136, EC 1.1.1.37). Catalysed by malate dehydrogenase: 110601852, 110612281, 110616095, 110616328, 110629152; malate dehydrogenase: 110599910, 110601163, 110611797, 110618260, 110618870, 110630047.
  8-Amino-7-(carboxyamino)nonanoate <=> Dethiobiotin. 8-Amino-7-(carboxyamino)nonanoate + ATP <=> Dethiobiotin + ADP + Orthophosphate (R12934, EC 6.3.3.3). Catalysed by bifunctional dethiobiotin synthetase / spermidine---8-amino-7-oxononanoate transaminase: 110617283.
  Formononetin <=> 2'-Hydroxyformononetin. Formononetin + [Reduced NADPH---hemoprotein reductase] + Oxygen <=> 2'-Hydroxyformononetin + [Oxidized NADPH---hemoprotein reductase] + H2O (R06560, EC 1.14.14.89, 1.14.14.90). Catalysed by isoflavone/4'-methoxyisoflavone 2'-hydroxylase: 110629129, 110629218, 110629283, 110629407, 110629531, 122723064.
  N-Acetyl-alpha-D-galactosamine 1-phosphate <=> UDP-N-acetyl-D-galactosamine. UTP + N-Acetyl-alpha-D-galactosamine 1-phosphate <=> Diphosphate + UDP-N-acetyl-D-galactosamine (R10183, EC 2.7.7.83). Catalysed by UDP-N-acetylglucosamine/UDP-N-acetylgalactosamine diphosphorylase: 110611338.
  Testosterone <=> Dihydrotestosterone. Dihydrotestosterone + NADP+ <=> Testosterone + NADPH + H+ (R02497, EC 1.3.1.22). Catalysed by 3-oxo-5-alpha-steroid 4-dehydrogenase 3 / polyprenol reductase: 110613747.
  1D-myo-Inositol 1,3,4,5-tetrakisphosphate <=> 1D-myo-Inositol 1,3,4-trisphosphate. 1D-myo-Inositol 1,3,4,5-tetrakisphosphate + H2O <=> 1D-myo-Inositol 1,3,4-trisphosphate + Orthophosphate (R03430, EC 3.1.3.56). Catalysed by type I inositol polyphosphate 5-phosphatase IP5P1/2: 110602181.
  1D-myo-Inositol 1,3,4-trisphosphate <=> D-myo-Inositol 3,4-bisphosphate. 1D-myo-Inositol 1,3,4-trisphosphate + H2O <=> D-myo-Inositol 3,4-bisphosphate + Orthophosphate (R03427, EC 3.1.3.57). Catalysed by 3'(2'), 5'-bisphosphate nucleotidase / inositol polyphosphate 1-phosphatase: 110628194.
  1D-myo-Inositol 3-phosphate <=> myo-Inositol. 1D-myo-Inositol 3-phosphate + H2O <=> myo-Inositol + Orthophosphate (R01187, EC 3.1.3.25). Catalysed by myo-inositol-1(or 4)-monophosphatase: 110604091; inositol-phosphate phosphatase / L-galactose 1-phosphate phosphatase: 110607532, 110621875; inositol-phosphate phosphatase / L-galactose 1-phosphate phosphatase / histidinol-phosphatase: 110613017.
  L-Arginine <=> Agmatine. L-Arginine <=> Agmatine + CO2 (R00566, EC 4.1.1.19). Catalysed by arginine decarboxylase: 110613776, 110627135.
  N4-Acetylaminobutanal <=> 4-Acetamidobutanoate. N4-Acetylaminobutanal + NAD+ + H2O <=> 4-Acetamidobutanoate + NADH + H+ (R05050, EC 1.2.1.3). Catalysed by aldehyde dehydrogenase (NAD+): 110599857, 110605062, 110606016, 110606159, 110607120, 110617055, 110628642, 110630203, 110630855; aldehyde dehydrogenase family 7 member A1: 110613709, 110626659, 110626662.
  5-Hydroxy-L-tryptophan <=> Serotonin. 5-Hydroxy-L-tryptophan <=> Serotonin + CO2 (R02701, EC 4.1.1.28). Catalysed by aromatic-L-amino-acid/L-tryptophan decarboxylase: 110627254, 110628599.
  3,4-Dihydroxy-L-phenylalanine <=> Dopamine. 3,4-Dihydroxy-L-phenylalanine <=> Dopamine + CO2 (R02080, EC 4.1.1.28). Catalysed by aromatic-L-amino-acid/L-tryptophan decarboxylase: 110627254, 110628599.
  Adenylyl sulfate <=> 3'-Phosphoadenylyl sulfate. ATP + Adenylyl sulfate <=> ADP + 3'-Phosphoadenylyl sulfate (R00509, EC 2.7.1.25). Catalysed by adenylylsulfate kinase: 110623571, 110625203, 110630404; 3'-phosphoadenosine 5'-phosphosulfate synthase: 110601752, 110606664, 110614444.
  2,5-Dioxopentanoate <=> 2-Oxoglutarate. 2,5-Dioxopentanoate + NADP+ + H2O <=> 2-Oxoglutarate + NADPH + H+ (R00264, EC 1.2.1.3). Catalysed by aldehyde dehydrogenase (NAD+): 110599857, 110605062, 110606016, 110606159, 110607120, 110617055, 110628642, 110630203, 110630855.
  GMP <=> Guanosine. GMP + H2O <=> Guanosine + Orthophosphate (R01227, EC 3.1.3.5). Catalysed by 5'/3'-nucleotidase: 110602188, 110610944, 110626959.
  Canthaxanthin <=> Phoenicoxanthin. Canthaxanthin + 2 Reduced ferredoxin + H+ + Oxygen <=> Phoenicoxanthin + 2 Oxidized ferredoxin + H2O (R07568, EC 1.14.15.24). Catalysed by beta-carotene 3-hydroxylase: 110608652, 110616623, 110631003.
  Phoenicoxanthin <=> Astaxanthin. Phoenicoxanthin + 2 Reduced ferredoxin + H+ + Oxygen <=> Astaxanthin + 2 Oxidized ferredoxin + H2O (R07572, EC 1.14.15.24). Catalysed by beta-carotene 3-hydroxylase: 110608652, 110616623, 110631003.
  L-Arogenate <=> L-Tyrosine. L-Arogenate + NADP+ <=> L-Tyrosine + CO2 + NADPH + H+ (R00733, EC 1.3.1.78). Catalysed by arogenate dehydrogenase (NADP+), plant: 110600150, 110613841, 110619090, 110625567.
  alpha-D-Glucose 6-phosphate <=> D-Glucose 1-phosphate. D-Glucose 1-phosphate <=> alpha-D-Glucose 6-phosphate (R00959, EC 5.4.2.2). Catalysed by phosphoglucomutase: 110600404, 110601577, 110605118, 110618188.
  Phosphatidyl-N-methylethanolamine <=> Phosphatidyl-N-dimethylethanolamine. S-Adenosyl-L-methionine + Phosphatidyl-N-methylethanolamine <=> S-Adenosyl-L-homocysteine + Phosphatidyl-N-dimethylethanolamine (R03424, EC 2.1.1.71). Catalysed by phosphatidyl-N-methylethanolamine N-methyltransferase: 110613385.
  Phosphatidyl-N-dimethylethanolamine <=> Phosphatidylcholine. S-Adenosyl-L-methionine + Phosphatidyl-N-dimethylethanolamine <=> S-Adenosyl-L-homocysteine + Phosphatidylcholine (R01320, EC 2.1.1.71). Catalysed by phosphatidyl-N-methylethanolamine N-methyltransferase: 110613385.
  L-Glutamate 5-semialdehyde <=> L-Glutamate. L-Glutamate 5-semialdehyde + NADP+ + H2O <=> L-Glutamate + NADPH + H+ (R13148, EC 1.2.1.88). Catalysed by 1-pyrroline-5-carboxylate dehydrogenase: 110599707.
  D-Mannose <=> D-Mannose 6-phosphate. ATP + D-Mannose <=> ADP + D-Mannose 6-phosphate (R01326, EC 2.7.1.1). Catalysed by hexokinase: 110603877, 110606019, 110610583, 110612918, 110618243, 110630781.
  Lactosylceramide <=> Globotriaosylceramide. UDP-D-galactose + Lactosylceramide <=> UDP + Globotriaosylceramide (R05960, EC 2.4.1.228). Catalysed by lactosylceramide 4-alpha-galactosyltransferase: 110604274, 110620259, 110622526.
  UDP-glucuronate <=> UDP-D-galacturonate (R01385, EC 5.1.3.6). Catalysed by UDP-glucuronate 4-epimerase: 110600041, 110601871, 110611584, 110615761, 110616126, 110618336, 110628660, 110630800.
  Hexadecanoic acid <=> Palmitoyl-CoA. ATP + Hexadecanoic acid + CoA <=> AMP + Palmitoyl-CoA + Diphosphate (R01280, EC 6.2.1.3). Catalysed by long-chain-fatty-acid---CoA ligase: 110602582, 110604580, 110606154, 110607220, 110608537, 110610030, 110611464, 110613462, 110615211, 110615712, 110622862, 110627115, 110629494.
  Ubiquinone + NADH + H+ => Ubiquinol + NAD+. Ubiquinone + NADH + H+ + 4 H+ <=> Ubiquinol + NAD+ + 4 H+ (R11945, EC 7.1.1.2). Catalysed by NADH-ubiquinone oxidoreductase chain 1: nad1 (42317495); NADH-ubiquinone oxidoreductase chain 2: nad2 (42317545); NADH-ubiquinone oxidoreductase chain 3: nad3 (42317524); NADH-ubiquinone oxidoreductase chain 4: nad4 (42317501); NADH-ubiquinone oxidoreductase chain 4L: nad4L (42317503); NADH-ubiquinone oxidoreductase chain 5: nad5 (42317544); NADH-ubiquinone oxidoreductase chain 6: nad6 (42317535); NADH dehydrogenase (ubiquinone) Fe-S protein 1: 110608977; NADH dehydrogenase (ubiquinone) Fe-S protein 2: nad7 (42317496); NADH dehydrogenase (ubiquinone) Fe-S protein 3: nad9 (42317512); NADH dehydrogenase (ubiquinone) Fe-S protein 7: 110603838, 110612216, 110626185; NADH dehydrogenase (ubiquinone) Fe-S protein 8: 110601067, 110605247; NADH dehydrogenase (ubiquinone) flavoprotein 1: 110628330; NADH dehydrogenase (ubiquinone) flavoprotein 2: 110611346, 110630740; NAD(P)H-quinone oxidoreductase subunit 1: ndhA (5999995); NAD(P)H-quinone oxidoreductase subunit 2: ndhB (6000013), ndhB (6000058); NAD(P)H-quinone oxidoreductase subunit 3: ndhC (6000062); NAD(P)H-quinone oxidoreductase subunit 4: ndhD (6000015); NAD(P)H-quinone oxidoreductase subunit 4L: ndhE (6000075); NAD(P)H-quinone oxidoreductase subunit 5: ndhF (6000055); NAD(P)H-quinone oxidoreductase subunit 6: ndhG (6000007); NAD(P)H-quinone oxidoreductase subunit H: ndhH (5999966); NAD(P)H-quinone oxidoreductase subunit I: ndhI (6000073); NAD(P)H-quinone oxidoreductase subunit J: ndhJ (5999997); NAD(P)H-quinone oxidoreductase subunit K: ndhK (6000072).
  Ubiquinone + Succinate <=> Ubiquinol + Fumarate (R13223, EC 1.3.5.1). Catalysed by succinate dehydrogenase (ubiquinone) flavoprotein subunit: 110601213, 110610042; succinate dehydrogenase (ubiquinone) iron-sulfur subunit: 110601215, 110605541, 110629240.
  D-Ribose 5-phosphate <=> 5-Phospho-alpha-D-ribose 1-diphosphate. ATP + D-Ribose 5-phosphate <=> AMP + 5-Phospho-alpha-D-ribose 1-diphosphate (R01049, EC 2.7.6.1). Catalysed by ribose-phosphate pyrophosphokinase: 110601365, 110615715.
  (Glc)3 (GlcNAc)2 (Man)9 (PP-Dol)1 + Protein asparagine <=> Dolichyl diphosphate + (Glc)3 (GlcNAc)2 (Man)9 (Asn)1. Protein asparagine + G00008 <=> Dolichyl diphosphate + G00009 (R05976, EC 2.4.99.18). Catalysed by dolichyl-diphosphooligosaccharide---protein glycosyltransferase: 110603806, 110609289; dolichyl-diphosphooligosaccharide---protein glycosyltransferase subunit 1 (ribophorin I): 110606486, 110615194, 110618563, 110630188; dolichyl-diphosphooligosaccharide---protein glycosyltransferase subunit 2 (ribophorin II): 110628255, 110630382; dolichyl-diphosphooligosaccharide---protein glycosyltransferase subunit DAD1/OST2: 110607290, 110607963; dolichyl-diphosphooligosaccharide---protein glycosyltransferase subunit DDOST/WBP1: 110601931, 110627590, 110630298.
  ADP + Orthophosphate <=> ATP + H2O. ATP + H2O <=> ADP + Orthophosphate (R00086, EC 3.6.1.15, 3.6.1.5). Catalysed by apyrase: 110603485, 110616353, 110626848; nucleoside-triphosphatase: 110619455; apyrase: 110621087, 110623614.
  Plastoquinol + Oxidized plastocyanin => Plastoquinone + Reduced plastocyanin. Plastoquinol + 2 Oxidized plastocyanin + 2 H+ <=> Plastoquinone + 2 Reduced plastocyanin + 4 H+ (R03817, EC 7.1.1.6). Catalysed by cytochrome b6-f complex iron-sulfur subunit: 110600408, 110608049.
  Plastoquinone + H2O => Plastoquinol + Oxygen. 2 H2O + 2 Plastoquinone + 4 hn <=> Oxygen + 2 Plastoquinol (R09503, EC 1.10.3.9). Catalysed by photosystem II P680 reaction center D1 protein: psbA (5999949); photosystem II P680 reaction center D2 protein: psbD (6000044).
  Reduced plastocyanin + Oxidized ferredoxin => Oxidized plastocyanin + Reduced ferredoxin. Reduced plastocyanin + Oxidized ferredoxin + hn <=> Oxidized plastocyanin + Reduced ferredoxin (R09542, EC 1.97.1.12). Catalysed by photosystem I P700 chlorophyll a apoprotein A1: psaA (5999964); photosystem I P700 chlorophyll a apoprotein A2: psaB (6000030); photosystem I iron-sulfur center: psaC (6000033).
  D-Ribose 5-phosphate + D-Glyceraldehyde 3-phosphate + L-Glutamine <=> Pyridoxal phosphate. D-Ribose 5-phosphate + D-Glyceraldehyde 3-phosphate + L-Glutamine <=> Pyridoxal phosphate + L-Glutamate + 3 H2O + Orthophosphate (R10089, EC 4.3.3.6). Catalysed by pyridoxal 5'-phosphate synthase pdxS subunit: 110613092, 110613697, 110623171, 110625551; pyridoxal 5'-phosphate synthase pdxT subunit: 110612502.
  L-Lysine <=> N6-(L-1,3-Dicarboxypropyl)-L-lysine. N6-(L-1,3-Dicarboxypropyl)-L-lysine + NADP+ + H2O <=> L-Lysine + 2-Oxoglutarate + NADPH + H+ (R00716, EC 1.5.1.8). Catalysed by alpha-aminoadipic semialdehyde synthase: 110603783.
  N6-(L-1,3-Dicarboxypropyl)-L-lysine <=> L-2-Aminoadipate 6-semialdehyde. N6-(L-1,3-Dicarboxypropyl)-L-lysine + NAD+ + H2O <=> L-Glutamate + L-2-Aminoadipate 6-semialdehyde + NADH + H+ (R02313, EC 1.5.1.9). Catalysed by alpha-aminoadipic semialdehyde synthase: 110603783.
  L-2-Aminoadipate 6-semialdehyde <=> L-2-Aminoadipate. L-2-Aminoadipate 6-semialdehyde + NAD+ + H2O <=> L-2-Aminoadipate + NADH + H+ (R03102, EC 1.2.1.31). Catalysed by aldehyde dehydrogenase family 7 member A1: 110613709, 110626659, 110626662.
  L-2-Aminoadipate 6-semialdehyde <=> L-2-Aminoadipate. L-2-Aminoadipate 6-semialdehyde + NADP+ + H2O <=> L-2-Aminoadipate + NADPH + H+ (R03103, EC 1.2.1.31). Catalysed by aldehyde dehydrogenase family 7 member A1: 110613709, 110626659, 110626662.
  2-Oxoadipate <=> Glutaryl-CoA. 2-Oxoadipate + CoA + NAD+ <=> Glutaryl-CoA + CO2 + NADH + H+ (R01933, EC 1.2.1.-). Catalysed by dihydrolipoyl dehydrogenase: 110602122, 110611729, 110612238; 2-oxoglutarate dehydrogenase E2 component (dihydrolipoamide succinyltransferase): 110602201, 110607904, 110611630.
  Malonyl-[acyl-carrier protein] + Hexadecanoyl-[acp] <=> 3-Oxostearoyl-[acp]. Hexadecanoyl-[acp] + Malonyl-[acyl-carrier protein] <=> 3-Oxostearoyl-[acp] + Acyl-carrier protein + CO2 (R07762, EC 2.3.1.179). Catalysed by 3-oxoacyl-[acyl-carrier-protein] synthase II: 110601652, 110604121, 110609842, 110611443, 110613680, 110630345.
  3-Oxostearoyl-[acp] <=> (3R)-3-Hydroxyoctadecanoyl-[acyl-carrier protein]. 3-Oxostearoyl-[acp] + NADPH + H+ <=> (3R)-3-Hydroxyoctadecanoyl-[acyl-carrier protein] + NADP+ (R07763, EC 1.1.1.100). Catalysed by 3-oxoacyl-[acyl-carrier protein] reductase: 110608053, 110621340, 110622094, 110628488.
  (3R)-3-Hydroxyoctadecanoyl-[acyl-carrier protein] <=> (2E)-Octadecenoyl-[acp]. (3R)-3-Hydroxyoctadecanoyl-[acyl-carrier protein] <=> (2E)-Octadecenoyl-[acp] + H2O (R07764, EC 2.3.1.-, 4.2.1.-). Catalysed by 3-hydroxyacyl-[acyl-carrier-protein] dehydratase: 110615569.
  (2E)-Octadecenoyl-[acp] <=> Octadecanoyl-[acyl-carrier protein]. (2E)-Octadecenoyl-[acp] + NADH + H+ <=> Octadecanoyl-[acyl-carrier protein] + NAD+ (R07765, EC 1.3.1.9). Catalysed by enoyl-[acyl-carrier protein] reductase I: 110600842, 110621720.
  Octadecanoyl-[acyl-carrier protein] <=> Octadecanoic acid. Octadecanoyl-[acyl-carrier protein] + H2O <=> Acyl-carrier protein + Octadecanoic acid (R08163, EC 3.1.2.14). Catalysed by fatty acyl-ACP thioesterase A: 110629092.
  Octanoyl-[acp] <=> Octanoic acid. Octanoyl-[acp] + H2O <=> Acyl-carrier protein + Octanoic acid (R08157, EC 3.1.2.21). Catalysed by fatty acyl-ACP thioesterase B: 110600334, 110603870, 110607705, 110625829, 110625830, 110626527, 110631177.
  Decanoyl-[acp] <=> Decanoic acid. Decanoyl-[acp] + H2O <=> Acyl-carrier protein + Decanoic acid (R08158, EC 3.1.2.21). Catalysed by fatty acyl-ACP thioesterase B: 110600334, 110603870, 110607705, 110625829, 110625830, 110626527, 110631177.
  Tetradecanoyl-[acp] <=> Tetradecanoic acid. Tetradecanoyl-[acp] + H2O <=> Acyl-carrier protein + Tetradecanoic acid (R08159, EC 3.1.2.14). Catalysed by fatty acyl-ACP thioesterase B: 110600334, 110603870, 110607705, 110625829, 110625830, 110626527, 110631177.
  Hexadecanoyl-[acp] <=> Hexadecanoic acid. Hexadecanoyl-[acp] + H2O <=> Acyl-carrier protein + Hexadecanoic acid (R01706, EC 3.1.2.14). Catalysed by fatty acyl-ACP thioesterase B: 110600334, 110603870, 110607705, 110625829, 110625830, 110626527, 110631177.
  Hexadecanoic acid <=> Palmitoyl-CoA. Palmitoyl-CoA + H2O <=> CoA + Hexadecanoic acid (R01274, EC 3.1.2.2, 3.1.2.22). Catalysed by acyl-coenzyme A thioesterase 1/2/4: 110615551, 110616045; palmitoyl-protein thioesterase: 110615142, 110629331.
  Palmitoyl-CoA + Retinol <=> CoA + Retinyl palmitate (R02367, EC 2.3.1.76). Catalysed by diacylglycerol O-acyltransferase 1: 110603913, 110611767.
  Retinol <=> Retinal. Retinol + NAD+ <=> Retinal + NADH + H+ (R02124, EC 1.1.1.1). Catalysed by alcohol dehydrogenase: 110608639, 110609384; S-(hydroxymethyl)glutathione dehydrogenase / alcohol dehydrogenase: 110606586, 110606896, 110620574, 110622636, 110627351, 110630252.
  Links beta-Carotene and Zeaxanthin. beta-Carotene + 4 Reduced ferredoxin + 2 H+ + 2 Oxygen <=> Zeaxanthin + 4 Oxidized ferredoxin + 2 H2O (R09747, EC 1.14.15.24). Catalysed by beta-carotene 3-hydroxylase: 110608652, 110616623, 110631003.
  Links Retinol and Retinyl ester. Acyl-CoA + Retinol <=> CoA + Retinyl ester (R02366, EC 2.3.1.76). Catalysed by diacylglycerol O-acyltransferase 1: 110603913, 110611767.
  11-cis-Retinol <=> 11-cis-Retinyl palmitate. Palmitoyl-CoA + 11-cis-Retinol <=> CoA + 11-cis-Retinyl palmitate (R08381, EC 2.3.1.76). Catalysed by diacylglycerol O-acyltransferase 1: 110603913, 110611767.
  Retinol <=> Retinal. Retinol + NADP+ <=> Retinal + NADPH + H+ (R08379, EC 1.1.1.300). Catalysed by dehydrogenase/reductase SDR family member 4: 110603038, 110622300; retinol dehydrogenase 12: 110622567.
  Hexadecanoic acid <=> 16-Hydroxypalmitate. Hexadecanoic acid + [Reduced NADPH---hemoprotein reductase] + Oxygen <=> 16-Hydroxypalmitate + [Oxidized NADPH---hemoprotein reductase] + H2O (R09451, EC 1.14.14.80, 1.14.-.-). Catalysed by fatty acid omega-hydroxylase: 110614753, 110616942; long-chain fatty acid omega-monooxygenase: 110615585.
  CoA <=> Acyl-carrier protein. CoA + Apo-[acyl-carrier protein] <=> Adenosine 3',5'-bisphosphate + Acyl-carrier protein (R01625, EC 2.7.8.-). Catalysed by 4'-phosphopantetheinyl transferase: 110610836, 110620795.
  Pantetheine 4'-phosphate <=> Dephospho-CoA. Dephospho-CoA + H2O <=> Pantetheine 4'-phosphate + AMP (R03036, EC 3.6.1.9). Catalysed by ectonucleotide pyrophosphatase/phosphodiesterase family member 1/3: 110603394, 110610877.
  Hexadecanoyl-[acp] <=> Hexadecenoyl-[acyl-carrier protein]. Hexadecanoyl-[acp] + 2 Reduced ferredoxin + Oxygen + 2 H+ <=> Hexadecenoyl-[acyl-carrier protein] + 2 Oxidized ferredoxin + 2 H2O (R08161, EC 1.14.19.2). Catalysed by acyl-[acyl-carrier protein] desaturase: 110608245, 110613276, 110613650, 110626758, 110627854, 110630015.
  Hexadecenoyl-[acyl-carrier protein] <=> (9Z)-Hexadecenoic acid. Hexadecenoyl-[acyl-carrier protein] + H2O <=> Acyl-carrier protein + (9Z)-Hexadecenoic acid (R08162, EC 3.1.2.14). Catalysed by fatty acyl-ACP thioesterase A: 110629092.
  Acetyl-CoA <=> Malonyl-CoA. Malonyl-CoA <=> Acetyl-CoA + CO2 (R00233, EC 4.1.1.9). Catalysed by malonyl-CoA decarboxylase: 110605321.
  Malonyl-CoA <=> Very-long-chain 3-oxoacyl-CoA. Very-long-chain acyl-CoA + Malonyl-CoA <=> Very-long-chain 3-oxoacyl-CoA + CO2 + CoA (R10825, EC 2.3.1.199). Catalysed by 3-ketoacyl-CoA synthase: 110600026, 110601029, 110602477, 110604027, 110604381, 110605751, 110607281, 110607282, 110607857, 110608931, 110608933, 110609377, 110610935, 110611803, 110611869, 110612872, 110614118, 110614776, 110616085, 110616945, 110618209, 110622237, 110624840, 110626057, 110627401.
  Acetoacetyl-CoA <=> (S)-3-Hydroxybutanoyl-CoA. (S)-3-Hydroxybutanoyl-CoA + NADP+ <=> Acetoacetyl-CoA + NADPH + H+ (R01976, EC 1.1.1.157). Catalysed by 3-hydroxybutyryl-CoA dehydrogenase: 110610444.
  beta-Sitosterol <=> Stigmasterol. beta-Sitosterol + NADPH + H+ + Oxygen <=> Stigmasterol + NADP+ + 2 H2O (R07489, EC 1.14.19.41). Catalysed by sterol 22-desaturase: 110609904, 110621253.
  Episterol <=> 5,7,24(28)-Ergostatrienol. Episterol + 2 Ferrocytochrome b5 + Oxygen + 2 H+ <=> 5,7,24(28)-Ergostatrienol + 2 Ferricytochrome b5 + 2 H2O (R07505). Catalysed by Delta7-sterol 5-desaturase: 110604160, 110613475.
  24-Methylenecholesterol <=> 24-epi-Campesterol. 24-Methylenecholesterol + NADPH + H+ <=> 24-epi-Campesterol + NADP+ (R11096, EC 1.3.1.-). Catalysed by Delta24-sterol reductase: 110611449.
  24-epi-Campesterol <=> Brassicasterol. 24-epi-Campesterol + NADPH + H+ + Oxygen <=> Brassicasterol + NADP+ + 2 H2O (R11097, EC 1.14.19.41). Catalysed by sterol 22-desaturase: 110609904, 110621253.
  Carnosine <=> beta-Alanyl-N(pi)-methyl-L-histidine. S-Adenosyl-L-methionine + Carnosine <=> S-Adenosyl-L-homocysteine + beta-Alanyl-N(pi)-methyl-L-histidine (R02144, EC 2.1.1.22). Catalysed by carnosine N-methyltransferase: 110622623.
  Methylmalonate <=> (R)-Methylmalonyl-CoA. Methylmalonate + CoA + ATP <=> (R)-Methylmalonyl-CoA + AMP + Diphosphate (R03383, EC 6.2.1.-). Catalysed by malonyl-CoA/methylmalonyl-CoA synthetase: 110627022.
  Propanoyl-CoA <=> 2-Methylacetoacetyl-CoA. Propanoyl-CoA + Acetyl-CoA <=> CoA + 2-Methylacetoacetyl-CoA (R00927, EC 2.3.1.16). Catalysed by acetyl-CoA acyltransferase 1: 110610626, 110628699.
  Propanoyl-CoA <=> Enzyme N6-(S-propyldihydrolipoyl)lysine. Propanoyl-CoA + Enzyme N6-(dihydrolipoyl)lysine <=> CoA + Enzyme N6-(S-propyldihydrolipoyl)lysine (R10998, EC 2.3.1.168). Catalysed by 2-oxoisovalerate dehydrogenase E2 component (dihydrolipoyl transacylase): 110612064.
